Peptidoglycan biosynthesis in an organism that the file does not name
Subsystem of Published model iBsu1103, a genome-scale metabolic model of an organism that the file does not name. It holds 4 reactions and 4 genes.
The model file names no subsystems; reactions are grouped by the subsystem or pathway that their identifiers have in BiGG, VMH, KEGG or MetaCyc, so a group may be only a fragment of its pathway.

- ATP + NH3 + Undecaprenyl-diphospho-N-acetylmuramoyl-(N-acetylglucosamine)-L-alanyl-gamma-D-glutamyl-L-lysyl-D-alanyl-D-alanine => ADP + Phosphate + H+ + Undecaprenyl-diphospho-N-acetylmuramoyl-(N-acetylglucosamine)-L-alanyl-D-isoglutaminyl-L-lysyl-D-alanyl-D-alanine in the cytosol. Undecaprenyl-diphospho-N-acetylmuramoyl-(N-acetylglucosamine)- (EC 6.3.5.-), encoded by peg.1750 [peg_DOT_1750].
- H2O + Bactoprenyl diphosphate => Phosphate + H+ + Undecaprenylphosphate in the cytosol. Undecaprenyl-diphosphate phosphohydrolase (EC 3.6.1.27), encoded by peg.3118 [peg_DOT_3118].
- Undecaprenylphosphate + UDP-N-acetylmuramoyl-L-alanyl-D-glutamyl-6-carboxy-L-lysyl-D-alanyl- D-alanine <=> UMP + Undecaprenyl-diphospho-N-acetylmuramoyl-L-alanyl-D-glutamyl-meso-2-6-diaminopimeloyl-D-alanyl-D-alanine in the cytosol. UDPMurAc(oyl-L-Ala-D-gamma-Glu-L-Lys-D-Ala-D-Ala):undecaprenyl- (EC 2.7.8.13), encoded by peg.1521 [peg_DOT_1521].
- UDP-N-acetylglucosamine + Undecaprenyl-diphospho-N-acetylmuramoyl-L-alanyl-D-glutamyl-meso-2-6-diaminopimeloyl-D-alanyl-D-alanine <=> UDP + Undecaprenyl-diphospho-N-acetylmuramoyl--N-acetylglucosamine-L-ala-D-glu-meso-2-6-diaminopimeloyl-D-ala-D-ala in the cytosol. UDP-N-acetylglucosamine-N-acetylmuramyl-(pentapeptide)pyrophosphoryl-undecaprenol N-acetylglucosamine transferase (EC 2.4.1.227), encoded by peg.1524 [peg_DOT_1524].

Genes: peg.1750, peg.1521, peg.3118, peg.1524